One carbon pool by folate - Streptomyces sp. SM17
KEGG pathway stsm00670
Organism: Streptomyces sp. SM17 (Prokaryotes > Bacteria > Actinomycetota > Streptomyces)
The steps and any description are KEGG's general ones. This genome's genes are matched to them by orthology.
Only part of this genome's gene assignments is listed here.
Class: Metabolism > Metabolism of cofactors and vitamins

## Reactions
  Tetrahydrofolate <=> 5,10-Methylenetetrahydrofolate. [Protein]-S8-aminomethyldihydrolipoyllysine + Tetrahydrofolate <=> Dihydrolipoylprotein + 5,10-Methylenetetrahydrofolate + Ammonia (R04125, EC 2.1.2.10). Catalysed by glycine cleavage system T protein (aminomethyltransferase): gcvT (B9S66_23000).
  5,10-Methenyltetrahydrofolate => Folinic acid. Folinic acid <=> 5,10-Methenyltetrahydrofolate + H2O (R02300, EC 2.1.2.10). Catalysed by glycine cleavage system T protein (aminomethyltransferase): gcvT.
  10-Formyltetrahydrofolate => Tetrahydrofolate. 10-Formyltetrahydrofolate + H2O <=> Formate + Tetrahydrofolate (R00944, EC 3.5.1.10). Catalysed by formyltetrahydrofolate deformylase: purU (B9S66_18460).
  10-Formyltetrahydrofolate <=> Tetrahydrofolate. 10-Formyltetrahydrofolate + 1-(5'-Phosphoribosyl)-5-amino-4-imidazolecarboxamide <=> Tetrahydrofolate + 1-(5'-Phosphoribosyl)-5-formamido-4-imidazolecarboxamide (R04560, EC 2.1.2.3). Catalysed by phosphoribosylaminoimidazolecarboxamide formyltransferase / IMP cyclohydrolase: purH (B9S66_10510).

## Other genes on the map
  lpdA (B9S66_06320): dihydrolipoyl dehydrogenase [K00382; EC 1.8.1.4]
  lpdA (B9S66_26450): dihydrolipoyl dehydrogenase [K00382; EC 1.8.1.4]
  gcvH (B9S66_22995): glycine cleavage system H protein [K02437]
